Clostridium difficile 630 (csbl/Jenior_CdifficileGENRE_2021): Phosphonate and phosphinate metabolism
Organism: Clostridioides difficile 630
3 reactions and 2 genes.
The model file names no subsystems; reactions are grouped by the subsystem or pathway that their identifiers have in BiGG, VMH, KEGG or MetaCyc, so a group may be only a fragment of its pathway.

1. CTP:ethanolamine-phosphate cytidylyltransferase, EC 2.7.7.14
   CTP + Ciliatine <=> PPi + H+ + CMPciliatine  (cytosol)
   Genes: 272563_._8_._peg_._2647

2. (2-Aminoethyl)phosphonate:pyruvate aminotransferase, EC 2.6.1.37
   Pyruvate + Ciliatine <=> L-Alanine + Phosphonoacetaldehyde  (cytosol)
   Genes: 272563_._8_._peg_._2977

3. 2-Phosphonoacetaldehyde phosphonohydrolase, EC 3.11.1.1
   H2O + Phosphonoacetaldehyde => Phosphate + H+ + Acetaldehyde  (cytosol)
   Genes: 272563_._8_._peg_._2977